FNEF8-bin_25_2 (celawson87/reverseEcology): alpha-Linolenic acid metabolism
Organism: an organism or community that the file does not name
3 reactions and 2 genes.
The model file names no subsystems; reactions are grouped by the subsystem or pathway that their identifiers have in BiGG, VMH, KEGG or MetaCyc, so a group may be only a fragment of its pathway.

1. rxn07680, EC 1.1.1.211, 1.1.1.35
   NAD + 3-Hydroxy-OPC8-CoA ⇌ NADH + H+ + 3-Oxo-OPC8-CoA  (cytosol)
   Genes: FNEF8-bin_25_2_._CDS_._8623 or FNEF8-bin_25_2_._CDS_._8783

2. rxn07688, EC 1.1.1.211, 1.1.1.35
   NAD + 3-Hydroxy-OPC4-CoA ⇌ NADH + H+ + 3-Oxo-OPC4-CoA  (cytosol)
   Genes: FNEF8-bin_25_2_._CDS_._8623 or FNEF8-bin_25_2_._CDS_._8783

3. rxn07684, EC 1.1.1.211, 1.1.1.35
   NAD + 3-Hydroxy-OPC6-CoA ⇌ NADH + H+ + 3-Oxo-OPC6-CoA  (cytosol)
   Genes: FNEF8-bin_25_2_._CDS_._8783 or FNEF8-bin_25_2_._CDS_._8623

Genes: FNEF8-bin_25_2_._CDS_._8623, FNEF8-bin_25_2_._CDS_._8783